KBase model GCF_000012385.1: Peptidoglycan biosynthesis
Organism: Rickettsia bellii RML369-C
5 reactions and 2 genes.
The model file names no subsystems; reactions are grouped by the subsystem or pathway that their identifiers have in BiGG, VMH, KEGG or MetaCyc, so a group may be only a fragment of its pathway.

reaction | equation | compartment | EC | gene rule | PMID
rxn03901_c0: Undecaprenyl-diphosphate phosphohydrolase | H2O + Bactoprenyl diphosphate → Phosphate + 2 H+ + Undecaprenylphosphate | cytosol | 3.6.1.27 | - | -
rxn03903_c0: UDPMurAc(oyl-L-Ala-D-gamma-Glu-L-Lys-D-Ala-D-Ala):undecaprenyl-phosphate phospho-N-acetylmuramoyl-pentapeptide-transferase | Undecaprenylphosphate + UDPMurAc(oyl-L-Ala-D-gamma-Glu-L-Lys-D-Ala-D-Ala) ⇌ UMP + MurAc(oyl-L-Ala-D-gamma-Glu-L-Lys-D-Ala-D-Ala)-diphospho- undecaprenol | cytosol | 2.7.8.13 | RBE_RS04435 | -
rxn03904_c0: UDP-N-acetylmuramoyl-L-alanyl-gamma-D-glutamyl-meso-2,6-diaminopimeloyl-D-alanyl-D-alanine:undecaprenyl-phosphate phospho-N-acetylmuramoyl-pentapeptide-transferase | Undecaprenylphosphate + UDP-N-acetylmuramoyl-L-alanyl-D-glutamyl-6-carboxy-L-lysyl-D-alanyl- D-alanine ⇌ UMP + Undecaprenyl-diphospho-N-acetylmuramoyl-L-alanyl-D-glutamyl-meso-2-6-diaminopimeloyl-D-alanyl-D-alanine | cytosol | 2.7.8.13 | RBE_RS04435 | -
rxn03408_c0: UDP-N-acetyl-D-glucosamine:undecaprenyl-diphospho-N-acetylmuramoyl-L-alanyl-gamma-D-glutamyl-meso-2,6-diaminopimeloyl-D-alanyl-D-alanine 4-beta-N-acetylglucosaminlytransferase | UDP-N-acetylglucosamine + Undecaprenyl-diphospho-N-acetylmuramoyl-L-alanyl-D-glutamyl-meso-2-6-diaminopimeloyl-D-alanyl-D-alanine ⇌ UDP + Undecaprenyl-diphospho-N-acetylmuramoyl--N-acetylglucosamine-L-ala-D-glu-meso-2-6-diaminopimeloyl-D-ala-D-ala | cytosol | 2.4.1.227 | RBE_RS04555 | -
rxn03933_c0: UDP-N-acetyl-D-glucosamine:N-acetyl-alpha-D-muramyl(oyl-L-Ala-gamma-D-Glu-L-Lys-D-Ala-D-Ala)-diphosphoundecaprenol 4-beta-N-acetylglucosaminlytransferase | UDP-N-acetylglucosamine + MurAc(oyl-L-Ala-D-gamma-Glu-L-Lys-D-Ala-D-Ala)-diphospho- undecaprenol ⇌ UDP + Undecaprenyl-diphospho-N-acetylmuramoyl-(N-acetylglucosamine)-L-alanyl-gamma-D-glutamyl-L-lysyl-D-alanyl-D-alanine | cytosol | 2.4.1.227 | RBE_RS04555 | -

Genes: RBE_RS04555, RBE_RS04435